AGORA2 Staphylococcus aureus M0673: Aminosugar metabolism
Organism: Staphylococcus aureus M0673
13 reactions and 16 genes.

1. N-Acetylneuraminate lyase (ACNML), EC 4.1.3.3
   N-acetylneuraminate -> N-acetyl-D-mannosamine + Pyruvate  (cytosol)
   Genes: B460_RS05375
   Rhea 23299; KEGG R01811; MetaNetX MNXR95296

2. N-Acetyl-D-Mannosamine Kinase (AMANK), EC 2.7.1.60
   N-acetyl-D-mannosamine + ATP -> N-acetyl-D-mannosamine 6-phosphate(2-) + ADP + H+  (cytosol)
   Genes: B460_RS05380
   Rhea 25256; KEGG R02705; MetaNetX MNXR95805

3. N-acetylmannosamine 6-phosphate epimerase (AMANAPEr), EC 5.1.3.9
   N-acetyl-D-mannosamine 6-phosphate(2-) <-> N-acetyl-D-glucosamine 6-phosphate(2-)  (cytosol)
   Genes: B460_RS05390
   MetaNetX MNXR81674

4. N-Acetylglucosamine-6-Phosphate Deacetylase (AGDC), EC 3.5.1.25
   N-acetyl-D-glucosamine 6-phosphate(2-) + H2O -> Acetate + D-Glucosamine 6-phosphate  (cytosol)
   Genes: B460_RS07215
   Rhea 22939; KEGG R02059; MetaNetX MNXR95528

5. Glucosamine-6-Phosphate Deaminase (G6PDA), EC 3.5.99.6
   D-Glucosamine 6-phosphate + H2O -> D-Fructose 6-phosphate + Ammonium  (cytosol)
   Genes: B460_RS06565
   Rhea 12175; KEGG R00765; MetaNetX MNXR99905

6. Glutamine-Fructose-6-Phosphate Transaminase (GF6PTA), EC 2.6.1.16
   D-Fructose 6-phosphate + L-glutamine -> D-Glucosamine 6-phosphate + L-glutamate  (cytosol)
   Genes: 1213724.3.2073.peg
   MetaNetX MNXR100107

7. UDP-N-acetyl-D-glucosamine 2-epimerase (Hydrolysis) (UAG2EMA), EC 3.2.1.183, 5.1.3.14, 5.1.3.7
   H2O + UDP-N-acetyl-alpha-D-glucosamine(2-) <-> N-acetyl-D-mannosamine + H+ + UDP  (cytosol)
   Genes: B460_RS04640 or B460_RS14285 or B460_RS04595
   KEGG R00414; MetaNetX MNXR105025

8. UDP-N-Acetylglucosamine Diphosphorylase (UAGDP), EC 2.7.7.23
   N-Acetyl-D-glucosamine 1-phosphate + H+ + UTP -> Diphosphate + UDP-N-acetyl-alpha-D-glucosamine(2-)  (cytosol)
   Genes: 1213724.3.423_5_4.peg
   MetaNetX MNXR105033

9. UDP-N-acetylglucosamine 2-epimerase (UAG2E), EC 5.1.3.14
   UDP-N-acetyl-alpha-D-glucosamine(2-) <-> UDP-N-acetyl-D-mannosamine  (cytosol)
   Genes: B460_RS04640 or B460_RS14285 or B460_RS04595
   MetaNetX MNXR55976

10. beta-1,4-N-acetylmannosaminyltransferase (UACMAMAT), EC 2.4.1.187
   UDP-N-acetyl-D-mannosamine + Undecaprenyl diphospho N-acetyl-glucosamine <-> N-Acetyl-beta-D-mannosaminyl-1,4-N-acetyl-D- glucosaminyldiphosphoundecaprenol + H+ + UDP  (cytosol)
   Genes: B460_RS06890
   MetaNetX MNXR71097

11. UDP-N-acetyl-D-mannosamine oxidoreductase (UACMAMO), EC 1.1.1.336
   H2O + 2 NAD+ + UDP-N-acetyl-D-mannosamine -> 3 H+ + 2 NADH + UDP-N-acetyl-D-mannosaminouronate  (cytosol)
   Genes: B460_RS04635
   MetaNetX MNXR55975

12. UDP-N-Acetylglucosamine 4-Epimerase (UAG4E), EC 5.1.3.7
   UDP-N-acetyl-alpha-D-glucosamine(2-) <-> UDP-N-acetyl-D-galactosamine(2-)  (cytosol)
   Genes: B460_RS04455 or B460_RS04630
   MetaNetX MNXR55978

13. UDP-N-acetylglucosamine 1-carboxyvinyltransferase (EC 2.5.1.7) (UAGCVT_r)
   Phosphoenolpyruvate + UDP-N-acetyl-alpha-D-glucosamine(2-) <-> phosphate + UDP-N-acetyl-3-O-(1-carboxyvinyl)-D-glucosamine  (cytosol)
   Genes: B460_RS14350 or B460_RS14230
   MetaNetX MNXR55980

Genes: B460_RS05375, B460_RS07215, B460_RS05390, B460_RS05380, B460_RS06565, 1213724.3.2073.peg, B460_RS06890, B460_RS04635, B460_RS04640, B460_RS14285, B460_RS04595, B460_RS04455, B460_RS04630, B460_RS14350, B460_RS14230, 1213724.3.423_5_4.peg